28132.5 (emmamglass/PATHGENN): Exchange and demand reactions
Organism: Prevotella melaninogenica
50 reactions.

Boundary reactions, extracellular, both ways: Fe2+; BIOT; Na+; Mn2+; L-Glutamate; Co2+; Oxaloacetate; Citrulline; L-Leucine; Folate; Guanosine; Riboflavin; D-Fructose; PAN; Deoxyadenosine; L-Proline; Pyridoxol; Phosphate; L-Tryptophan; L-Methionine; L-Valine; Thiamin; Deoxycytidine; Mg; Quinolinate; L-Tyrosine; L-Histidine; Tetrathionate; Ca2+; L-Alanine; K+; Cl-; L-Phenylalanine; H+; Sulfite; H2O; methymenaquinol 7; D-mannose-6-phosphate; L-Arginine; L-Asparagine; L-Aspartate; L-Cysteine; L-Glutamine; Glycine; L-Isoleucine; L-Lysine; L-Serine; L-Threonine; D-Glucose.

Boundary reactions, cytosol, leaves the system: Biomass.